Purine metabolism in Thomasclavelia spiroformis DSM 1552
Subsystem of . (ModelSEED/MicrobiomeNotebooks), a genome-scale metabolic model of Thomasclavelia spiroformis DSM 1552. It holds 50 reactions and 37 genes.
The model file names no subsystems; reactions are grouped by the subsystem or pathway that their identifiers have in BiGG, VMH, KEGG or MetaCyc, so a group may be only a fragment of its pathway.

- Phosphate + Inosine <-> HYXN + Ribose 1-phosphate in the cytosol. inosine:phosphate alpha-D-ribosyltransferase (EC 2.4.2.1, 2.4.2.15), encoded by IKAFOJ_04235 or IKAFOJ_10220.
- PRPP + HYXN -> PPi + H+ + IMP in the cytosol. IMP:diphosphate phospho-D-ribosyltransferase (EC 2.4.2.8), encoded by IKAFOJ_00840.
- GTP + L-Aspartate + IMP -> Phosphate + GDP + 2 H+ + Adenylosuccinate in the cytosol. IMP:L-aspartate ligase (GDP-forming) (EC 6.3.4.4), encoded by IKAFOJ_04635.
- Adenylosuccinate <-> AMP + Fumarate in the cytosol. N6-(1,2-dicarboxyethyl)AMP AMP-lyase (fumarate-forming) (EC 4.3.2.2), encoded by IKAFOJ_06345 or IKAFOJ_06345.
- SAICAR <-> H+ + Fumarate + AICAR in the cytosol. 1-(5'-Phosphoribosyl)-5-amino-4-(N-succinocarboxamide)-imidazole AMP-lyase (EC 4.3.2.2), encoded by IKAFOJ_06345.
- PPi + H+ + AICAR <-> PRPP + 5-Amino-4-imidazolecarboxyamide in the cytosol. 1-(5'-Phosphoribosyl)-5-amino-4-imidazolecarboxamide:pyrophosphate phosphoribosyltransferase (EC 2.4.2.7), encoded by IKAFOJ_07890.
- PRPP + Adenine -> PPi + AMP + H+ in the cytosol. AMP:diphosphate phospho-D-ribosyltransferase (EC 2.4.2.7, 2.4.2.8), encoded by IKAFOJ_07890.
- H2O + L-Glutamine + PRPP -> PPi + L-Glutamate + H+ + 5-Phosphoribosylamine in the cytosol. 5-phosphoribosylamine:diphosphate phospho-alpha-D-ribosyltransferase (glutamate-amidating) (EC 2.4.2.14), encoded by IKAFOJ_01420 or IKAFOJ_05180.
- ATP + Glycine + 5-Phosphoribosylamine -> ADP + Phosphate + H+ + GAR in the cytosol. 5-Phospho-D-ribosylamine:glycine ligase (ADP-forming) (EC 6.3.4.13), encoded by IKAFOJ_06355.
- 10-Formyltetrahydrofolate + GAR <-> H+ + Tetrahydrofolate + N-Formyl-GAR in the cytosol. 10-Formyltetrahydrofolate:5'-phosphoribosylglycinamide formyltransferase (EC 2.1.2.2), encoded by IKAFOJ_06365.
- 10-Formyltetrahydrofolate + AICAR <-> Tetrahydrofolate + FAICAR in the cytosol. 10-Formyltetrahydrofolate:5'-phosphoribosyl-5-amino-4-imidazolecarboxamide formyltransferase (EC 2.1.2.3), encoded by IKAFOJ_06360.
- H2O + IMP <-> FAICAR in the cytosol. IMP 1,2-hydrolase (decyclizing) (EC 2.1.2.3, 3.5.4.10), encoded by IKAFOJ_06360.
- H2O + ATP + L-Glutamine + N-Formyl-GAR -> ADP + Phosphate + L-Glutamate + H+ + 5'-Phosphoribosylformylglycinamidine in the cytosol. 5'-Phosphoribosylformylglycinamide:L-glutamine amido-ligase (ADP-forming) (EC 6.3.5.3), encoded by IKAFOJ_06350 and IKAFOJ_06350.
- ATP + 5'-Phosphoribosylformylglycinamidine -> ADP + Phosphate + H+ + AIR in the cytosol. 2-(Formamido)-N1-(5-phosphoribosyl)acetamidine cyclo-ligase (ADP-forming) (EC 6.3.3.1), encoded by IKAFOJ_06370.
- PRPP + Guanine -> PPi + H+ + GMP in the cytosol. GMP:diphosphate 5-phospho-alpha-D-ribosyltransferase (EC 2.4.2.22, 2.4.2.7, 2.4.2.8), encoded by IKAFOJ_00840.
- ATP + H+ + GMP <-> ADP + GDP in the cytosol. ATP:GMP phosphotransferase (EC 2.7.4.8), encoded by IKAFOJ_01690.
- PRPP + XAN -> PPi + H+ + XMP in the cytosol. XMP:pyrophosphate phosphoribosyltransferase (EC 2.4.2.22, 2.4.2.8), encoded by IKAFOJ_07735.
- H2O + ATP + L-Glutamine + XMP -> PPi + AMP + L-Glutamate + 3 H+ + GMP in the cytosol. Xanthosine-5'-phosphate:L-glutamine amido-ligase (AMP-forming) (EC 6.3.5.2), encoded by IKAFOJ_04640 or IKAFOJ_04640.
- H2O + NAD + IMP <-> NADH + H+ + XMP in the cytosol. IMP:NAD+ oxidoreductase (EC 1.1.1.205), encoded by IKAFOJ_02760.
- H2O + NAD + HYXN <-> NADH + H+ + XAN in the cytosol. hypoxanthine:NAD+ oxidoreductase (EC 1.17.1.4), encoded by IKAFOJ_05285 and IKAFOJ_05280.
- H2O + NAD + XAN -> NADH + H+ + Urate in the cytosol. xanthine:NAD+ oxidoreductase (EC 1.1.1.204, 1.17.1.4), encoded by IKAFOJ_05285 and IKAFOJ_05280.
- Phosphate + Xanthosine <-> XAN + Ribose 1-phosphate in the cytosol. Xanthosine:orthophosphate ribosyltransferase (EC 2.4.2.-, 2.4.2.1), encoded by IKAFOJ_04235 or IKAFOJ_10220.
- Phosphate + Guanosine <-> Guanine + Ribose 1-phosphate in the cytosol. guanosine:phosphate alpha-D-ribosyltransferase (EC 2.4.2.1, 2.4.2.15), encoded by IKAFOJ_04235 or IKAFOJ_10220.
- Phosphate + Deoxyguanosine <-> Guanine + deoxyribose-1-phosphate in the cytosol. Deoxyguanosine:orthophosphate ribosyltransferase (EC 2.4.2.1, 2.4.2.4), encoded by IKAFOJ_04235 or IKAFOJ_10220.
- Phosphate + Deoxyadenosine <-> Adenine + deoxyribose-1-phosphate in the cytosol. Deoxyadenosine:orthophosphate ribosyltransferase (EC 2.4.2.1), encoded by IKAFOJ_04235 or IKAFOJ_10220.
- Phosphate + Adenosine <-> Adenine + Ribose 1-phosphate in the cytosol. Adenosine:phosphate alpha-D-ribosyltransferase (EC 2.4.2.1), encoded by IKAFOJ_04235 or IKAFOJ_10220.
- Phosphate + Deoxyinosine <-> HYXN + deoxyribose-1-phosphate in the cytosol. Deoxyinosine:orthophosphate ribosyltransferase (EC 2.4.2.1, 2.4.2.4), encoded by IKAFOJ_04235 or IKAFOJ_10220.
- H2O + XTP -> PPi + 2 H+ + XMP in the cytosol. XTP pyrophosphohydrolase (EC 3.6.1.-, 3.6.1.19, 3.6.1.66), encoded by IKAFOJ_09600.
- H2O + Guanosine 3',5'-bis(diphosphate) -> PPi + GDP in the cytosol. guanosine-3',5'-bis(diphosphate) 3'-diphosphohydrolase (EC 3.1.7.2), encoded by IKAFOJ_07885.
- H2O + ITP -> PPi + 2 H+ + IMP in the cytosol. Inosine 5'-triphosphate pyrophosphohydrolase (EC 3.6.1.-, 3.6.1.19, 3.6.1.8), encoded by IKAFOJ_09600.
- ATP + AMP + H+ <-> 2 ADP in the cytosol. ATP:AMP phosphotransferase (EC 2.7.4.3), encoded by IKAFOJ_11385.
- GTP + trdrd -> H2O + dGTP + trdox in the cytosol. 2'-Deoxyguanosine 5'-triphosphate:oxydized-thioredoxin 2'-oxidoreductase (EC 1.17.4.2), encoded by IKAFOJ_00760 or IKAFOJ_03570 or IKAFOJ_10370.
- Pyruvate + dGTP <-> Phosphoenolpyruvate + H+ + dGDP in the cytosol. dGTP:pyruvate 2-O-phosphotransferase (EC 2.7.1.40), encoded by IKAFOJ_02550 or IKAFOJ_02635.
- Pyruvate + dATP <-> Phosphoenolpyruvate + H+ + dADP in the cytosol. dATP:pyruvate 2-O-phosphotransferase (EC 2.7.1.40), encoded by IKAFOJ_02550 or IKAFOJ_02635.
- ATP + H+ + dAMP <-> ADP + dADP in the cytosol. ATP:dAMP phosphotransferase (EC 2.7.4.11, 2.7.4.3), encoded by IKAFOJ_11385.
- ATP + H+ + dGMP <-> ADP + dGDP in the cytosol. ATP:(d)GMP phosphotransferase (EC 2.7.4.12, 2.7.4.8), encoded by IKAFOJ_01690.
- H2O + dGTP <-> Deoxyguanosine + Triphosphate in the cytosol. dGTP triphosphohydrolase (EC 3.1.5.1), encoded by IKAFOJ_02845.
- 5-phosphoribosyl-5-carboxyaminoimidazole <-> 5'-Phosphoribosyl-4-carboxy-5-aminoimidazole in the cytosol. 5-carboxyamino-1-(5-phospho-D-ribosyl)imidazole carboxymutase (EC 5.4.99.18), encoded by IKAFOJ_06380.
- ATP + L-Aspartate + 5'-Phosphoribosyl-4-carboxy-5-aminoimidazole -> ADP + Phosphate + H+ + SAICAR in the cytosol. 1-(5-Phosphoribosyl)-5-amino-4-carboxyimidazole:L-aspartate ligase (ADP-forming) (EC 6.3.2.6), encoded by IKAFOJ_06375.
- H2O + ADPribose -> AMP + 2 H+ + ribose-5-phosphate in the cytosol. ADPribose ribophosphohydrolase (EC 3.6.1.-, 3.6.1.13, 3.6.1.21), encoded by IKAFOJ_07050 or IKAFOJ_09560.
- Pyruvate + GTP -> GDP + Phosphoenolpyruvate + H+ in the cytosol. GTP:pyruvate 2-O-phosphotransferase (EC 2.7.1.40), encoded by IKAFOJ_02550 or IKAFOJ_02635.
- ATP + GTP -> AMP + 2 H+ + Guanosine 5'-triphosphate,3'-diphosphate in the cytosol. ATP:GTP 3'-diphosphotransferase (EC 2.7.6.5), encoded by IKAFOJ_07885 or IKAFOJ_00120 or IKAFOJ_11950.
- ATP -> PPi + H+ + cAMP in the cytosol. ATP diphosphate-lyase (cyclizing; 3',5'-cyclic-AMP-forming) (EC 4.6.1.1), encoded by IKAFOJ_01570.
- H2O + GTP -> Phosphate + GDP + H+ in the cytosol. GTP phosphohydrolase (vesicle-releasing) (EC 3.6.1.15, 3.6.1.5, 3.6.5.1), encoded by IKAFOJ_01735.
- GDP + trdrd -> H2O + dGDP + trdox in the cytosol. 2'-Deoxyguanosine 5'-diphosphate:oxidized-thioredoxin 2'-oxidoreductase (EC 1.17.4.1), encoded by IKAFOJ_09415.
- H2O + dITP -> PPi + 2 H+ + dIMP in the cytosol. 2'-Deoxyinosine-5'-triphosphate pyrophosphohydrolase (EC 3.6.1.-, 3.6.1.19), encoded by IKAFOJ_09600.
- ATP + trdrd -> H2O + dATP + trdox in the cytosol. 2'-Deoxyadenosine 5'-triphosphate:oxydized-thioredoxin 2'-oxidoreductase (EC 1.17.4.2), encoded by IKAFOJ_00760 or IKAFOJ_03570 or IKAFOJ_10370.
- 5-Hydroxy-2-oxo-4-ureido-2,5-dihydro-1H-imidazole-5-carboxylate -> CO2 + (R)-Allantoin in the cytosol. rxn04457, no gene assigned.
- ATP + H2O -> ADP + Phosphate + H+ in the cytosol. ATP hydrolysis (EC 3.6.1.15, 3.6.1.3, 3.6.1.5), no gene assigned.
- ATP + GDP -> ADP + GTP in the cytosol. ATP:GDP phosphotransferase (EC 2.7.4.6), no gene assigned.